Lysine degradation - Marinobacter sp. RI1
KEGG pathway mrx00310
Organism: Marinobacter sp. RI1 (Prokaryotes > Bacteria > other Gammaproteobacteria > Marinobacter)
Derived from the reference map by orthology, which does not show that the pathway is active here.
Only part of this genome's gene assignments is listed here.
Class: Metabolism > Amino acid metabolism

## Reactions
Crotonoyl-CoA => (S)-3-Hydroxybutanoyl-CoA. (S)-3-Hydroxybutanoyl-CoA <=> Crotonoyl-CoA + H2O (R03026, EC 4.2.1.17). Catalysed by 3-hydroxyacyl-CoA dehydrogenase / enoyl-CoA hydratase / 3-hydroxybutyryl-CoA epimerase / enoyl-CoA isomerase: fadB (MspRI1_21030).
(S)-3-Hydroxybutanoyl-CoA <=> Acetoacetyl-CoA. (S)-3-Hydroxybutanoyl-CoA + NAD+ <=> Acetoacetyl-CoA + NADH + H+ (R01975, EC 1.1.1.35). Catalysed by 3-hydroxyacyl-CoA dehydrogenase / enoyl-CoA hydratase / 3-hydroxybutyryl-CoA epimerase / enoyl-CoA isomerase: fadB.
[Dihydrolipoyllysine-residue succinyltransferase] S-glutaryldihydrolipoyllysine => Glutaryl-CoA. Glutaryl-CoA + Enzyme N6-(dihydrolipoyl)lysine <=> CoA + [Dihydrolipoyllysine-residue succinyltransferase] S-glutaryldihydrolipoyllysine (R02571, EC 2.3.1.61). Catalysed by 2-oxoglutarate dehydrogenase E2 component (dihydrolipoamide succinyltransferase): odhB (MspRI1_21150).
Enzyme N6-(dihydrolipoyl)lysine => Enzyme N6-(lipoyl)lysine. Enzyme N6-(dihydrolipoyl)lysine + NAD+ <=> Enzyme N6-(lipoyl)lysine + NADH + H+ (R07618, EC 1.8.1.4). Catalysed by dihydrolipoyl dehydrogenase: MspRI1_09250, lpdA (MspRI1_21160).
